EMBL GEMs Akkermansia muciniphila ATCC BAA 835, a genome-scale metabolic model of Akkermansia muciniphila ATCC BAA 835: subsystems with one or two reactions
The model file names no subsystems; reactions are grouped by the subsystem or pathway that their identifiers have in BiGG, VMH, KEGG or MetaCyc, so a group may be only a fragment of its pathway.

- 2-Oxoglutarate + H+ + Isochorismate => 2-Succinyl-6-hydroxy-2,4-cyclohexadiene-1-carboxylate + CO2 + Pyruvate in the cytosol. 2 succinyl 6 hydroxy 2 4 cyclohexadiene 1 carboxylate synthase (EC 2.2.1.9, 2.5.1.64, 4.1.1.71), encoded by WP_081429241.1.
Subsystem: Ubiquinone and other terpenoid-quinone biosynthesis

- N-Acetyl-D-glucosamine 6-phosphate <=> N-Acetyl-D-glucosamine 1-phosphate in the cytosol. Phosphoacetylglucosamine mutase (EC 5.4.2.3), no gene assigned.
Subsystem: Aminosugars metabolism

- ATP + Deoxycytidine => ADP + DCMP + H+ in the cytosol. Deoxycytidine kinase (EC 2.7.1.145, 2.7.1.213, 2.7.1.74), no gene assigned.
- ATP + 2-(Formamido)-N1-(5-phospho-D-ribosyl)acetamidine => ADP + 5-amino-1-(5-phospho-D-ribosyl)imidazole + H+ + Phosphate in the cytosol. Phosphoribosylaminoimidazole synthetase (EC 6.3.3.1), encoded by purM.
Subsystem: Nucleotides and nucleic acids

- DAMP + DATP <=> 2 DADP in the cytosol. Adenylate kinase (d form), encoded by WP_012419981.1.
- ATP + H+ + Sulfate => Adenosine 5'-phosphosulfate + Diphosphate in the cytosol. Sulfate adenylyltransferase (EC 2.7.7.4), encoded by WP_012420337.1 and WP_012420338.1.
Subsystem: Nucleotides

- 5-amino-1-(5-phospho-D-ribosyl)imidazole + H2O => 4-Amino-5-hydroxymethyl-2-methylpyrimidine + Glycolaldehyde + 0.5 O2 + Phosphate in the cytosol. 4 amino 5 hydroxymethyl 2 methylpyrimidine synthetase, encoded by WP_012420871.1.
- Dethiobiotin + 2 Sulfur => Biotin + H+ + Hydrogen sulfide in the cytosol. Biotin synthase (EC 2.8.1.6), encoded by WP_012419545.1.
Subsystem: Coenzymes and prosthetic groups

- 5-amino-1-(5-phospho-D-ribosyl)imidazole + CO2 <=> 5-amino-1-(5-phospho-D-ribosyl)imidazole-4-carboxylate + H+ in the cytosol. Phosphoribosylaminoimidazole carboxylase (EC 4.1.1.21), encoded by GOZ73_RS00640.
Subsystem: IMP Biosynthesis

- D-Glyceraldehyde + H+ + NADPH => Glycerol + NADP+ in the cytosol. Alcohol dehydrogenase  glycerol  NADP (EC 1.1.1.72), encoded by WP_012420834.1.
Subsystem: Glycerolipid metabolism

- Adenosine 5'-phosphosulfate + Reduced thioredoxin => AMP + 2 H+ + Sulfite + Oxidized thioredoxin in the cytosol. Adenosine 5'-phosphosulfate reductase; (EC 1.8.4.10), encoded by GOZ73_RS07115.
Subsystem: Sulfur metabolism

- H2O + Choline sulfate => Choline + H+ + Sulfate in the cytosol. CHOLINE-SULFATASE-RXN (EC 3.1.6.6), encoded by WP_012420222.1.
Subsystem: Alternate Carbon and Nitrogen source, Amines and Polyamines Metabolism

- DCMP + H+ + H2O <=> DUMP + Ammonium in the cytosol. DCMP deaminase (EC 3.5.4.12), encoded by GOZ73_RS01990.
- H+ + IDP + Phosphoenolpyruvate => ITP + Pyruvate in the cytosol. Pyruvate kinase(5) (EC 2.7.1.40), encoded by pyk.
Subsystem: Pyrimidine metabolism

- GTP + 3 H2O => Formate + 2 H+ + Diphosphate + 2 5 Diamino 6 hydroxy 4 5 phosphoribosylamino pyrimidine in the cytosol. GTP cyclohydrolase II, encoded by WP_012419475.1.
- H+ + H2O + 2 5 Diamino 6 hydroxy 4 5 phosphoribosylamino pyrimidine => 5-Amino-6-(5'-phosphoribosylamino)uracil + Ammonium in the cytosol. Diaminohydroxyphosphoribosylaminopyrimidine deaminase, encoded by WP_052294441.1.
Subsystem: Riboflavin metabolism

- Farnesyl diphosphate + 7 Isopentenyl diphosphate => 7 Diphosphate + All trans Decaprenyl diphosphate in the cytosol. Decaprenyl synthase (EC 2.5.1.91), encoded by GOZ73_RS06355.
- Isopentenyl diphosphate + All trans Decaprenyl diphosphate => Diphosphate + Undecaprenyl diphosphate in the cytosol. Undecaprenyl-diphosphate synthase, encoded by GOZ73_RS06355.
Subsystem: Polyprenyl Metabolism

- ATP + CoA + Hexadecanoate (n-C16:0) => AMP + Palmitoyl-CoA (n-C16:0CoA) + Diphosphate in the cytosol. Fatty acid  CoA ligase  hexadecanoate (EC 6.2.1.3), no gene assigned.
Subsystem: Fatty acid activation

- ATP + 9 CoA + 7 FAD + 8 H2O + 8 NAD+ + Octadecenoate (n-C18:1) => 9 Acetyl-CoA + AMP + 7 FADH2 + 8 H+ + 8 NADH + Diphosphate in the cytosol. FAO10, no gene assigned.
- ATP + 9 CoA + 8 FAD + 8 H2O + 8 NAD+ + Octadecanoate (n-C18:0) => 9 Acetyl-CoA + AMP + 8 FADH2 + 8 H+ + 8 NADH + Diphosphate in the cytosol. Fatty acid oxidation (octadecanoate), no gene assigned.
Subsystem: Fatty Acid Metabolism

- Alpha-D-Galactose 1-phosphate + H+ + UTP <=> Diphosphate + UDPgalactose in the cytosol. Galactose 1 phosphate uridylyltransferase (EC 2.7.7.64), no gene assigned.
Subsystem: Galactose metabolism

- Glycine + H+ + Lipoylprotein => CO2 + S Aminomethyldihydrolipoylprotein in the cytosol. Glycine-cleavage complex (EC 1.4.4.2), encoded by WP_012419501.1.
- L-Serine => H+ + Pyruvate + Ammonia in the cytosol. SER AL (EC 4.3.1.19), encoded by WP_012419637.1.
Subsystem: Glycine, serine and threonine metabolism

- 5,6,7,8-Tetrahydrofolate + S Aminomethyldihydrolipoylprotein => 5,10-Methylenetetrahydrofolate + Ammonium + Dihydrolipolprotein in the cytosol. Glycine cleavage complex (EC 2.1.2.10), encoded by WP_012419499.1.
Subsystem: One carbon pool by folate

- 4-Aminobutanoate [cytosol] + L-Glutamate [extracellular space] <=> L-Glutamate [cytosol] + 4-Aminobutanoate [extracellular space]. 4-aminobutyrate/glutamate antiport, encoded by WP_042447403.1.
Subsystem: Putative Transporters

- Glyoxylate + H+ + NADH => Glycolate + NAD+ in the cytosol. Glycolate dehydrogenase (NAD) (EC 1.1.1.79), encoded by WP_012420971.1.
Subsystem: Glyoxylate Metabolism

- CO2 + H2O <=> H+ + Bicarbonate in the cytosol. HCO3 equilibration reaction (EC 4.2.1.1), spontaneous (no gene).
Subsystem: Butanoate metabolism

- 2-Hydroxyhepta-2-4-dienedioate <=> 2-Oxohept-3-ene-1,7-dioate in the cytosol. 2-hydroxyhepta-2,4-diene-1,7-dioate isomerase, encoded by WP_012419124.1.
- H2O + 2-Oxohept-3-ene-1,7-dioate => 2,4-Dihydroxyhept-2-enedioate in the cytosol. 2-oxo-hept-3-ene-1,7-dioate hydratase (EC 4.2.1.-), no gene assigned.
Subsystem: Tyrosine metabolism

- 14 H2O + Laminarin (n=30 repeat units, beta -1,3 glc) => 15 Laminaribiose in the extracellular space. Laminarinase (extracellular), encoded by WP_012419923.1.
Subsystem: Laminarine Metabolism

- H2O + Maltose => 2 D-Glucose in the cytosol. Alpha glucosidase (EC 3.2.1.20), encoded by WP_012420656.1.
- Maltose + Phosphate => D-Glucose + Beta D Glucose 1 phosphate in the cytosol. Maltose phosphorylase (EC 2.4.1.8), no gene assigned.
Subsystem: Starch and sucrose metabolism

- D-Glucose 6-phosphate => 1D-myo-Inositol 1-phosphate in the cytosol. Myo Inositol 1 phosphate synthase (EC 5.5.1.4), no gene assigned.
Subsystem: Inositol phosphate metabolism

- CoA + Malonate semialdehyde + NAD+ => Acetyl-CoA + CO2 + NADH in the cytosol. Methylmalonate-semialdehyde dehydrogenase (malonic semialdehyde) (EC 1.2.1.27), no gene assigned.
Subsystem: Inositol Metabolism

- ATP + Deamino-NAD+ + L-Glutamine + H2O => AMP + L-Glutamate + H+ + NAD+ + Diphosphate in the cytosol. Nicotinate-mononucleotide adenylyltransferase (EC 6.3.5.1), encoded by WP_012419672.1 or WP_012420630.1.
Subsystem: NAD Metabolism

- H+ + Ammonia <=> Ammonium in the cytosol. Ammomnium proton dissociation, spontaneous (no gene).
Subsystem: Other

- ATP + H2O => ADP + H+ + Phosphate in the cytosol. Nucleoside-triphosphatase (ATP) (EC 3.6.4.9), encoded by WP_012419525.1 or dnaK or WP_081429260.1.
- ATP + H2O => ADP + H+ + Phosphate in the cytosol. ATP maintenance requirement (EC 3.6.1.15, 3.6.1.3, 3.6.1.5), spontaneous (no gene).
Subsystem: Biomass and maintenance functions

- Nitrate + Reduced thioredoxin => H2O + Nitrite + Oxidized thioredoxin in the cytosol. NTRARz, encoded by GOZ73_RS07240.
Subsystem: Nitrite metabolism

- ATP + Bicarbonate + Pyruvate => ADP + H+ + Oxaloacetate + Phosphate in the cytosol. Pyruvate carboxylase (EC 6.4.1.1), encoded by WP_081429075.1.
- NAD+ + Dihydrolipoamide => H+ + NADH + Lipoamide in the cytosol. Pyruvate dehydrogenase (dihydrolipoamide dehydrogenase) reversible (EC 1.8.1.4), encoded by WP_012420722.1.
Subsystem: TCA cycle

- H+ + Pyruvate + Lipoamide => CO2 + S-Acetyldihydrolipoamide in the cytosol. Pyruvate dehydrogenase (lipoamide) (EC 1.2.4.1), encoded by WP_012420722.1.
- CoA + S-Acetyldihydrolipoamide <=> Acetyl-CoA + Dihydrolipoamide in the cytosol. Pyruvate dehydrogenase (dihydrolipoamide) reversible (EC 2.3.1.12), no gene assigned.
Subsystem: Gluconeogenesis

- ATP + Diphosphate => ADP + Inorganic triphosphate in the cytosol. Polyphosphate kinase, encoded by GOZ73_RS02700 or ppk1.
- ATP + Phosphate => ADP + Diphosphate in the cytosol. Polyphosphate kinase, encoded by GOZ73_RS02700.
Subsystem: Respiration

- H2O + Raffinose => D-Fructose + Melibiose in the cytosol. Raffinose hydrolyzing enzyme (EC 3.2.1.26), encoded by WP_042448227.1.
Subsystem: Raffinose Metabolism

- H2O + Raffinose => D-Fructose + Melibiose in the periplasm. Raffinose hydrolase (EC 3.2.1.26), encoded by WP_042448227.1.
Subsystem: Alternate Carbon source

- H+ [extracellular space] + D-Sorbitol [extracellular space] => H+ [cytosol] + D-Sorbitol [cytosol]. D sorbitol transport in via proton symport, no gene assigned.
Subsystem: Secondary transporters

- Isochorismate + Succinic semialdehyde => 2-Succinyl-6-hydroxy-2,4-cyclohexadiene-1-carboxylate + Pyruvate in the cytosol. SHCHCS, no gene assigned.
Subsystem: Cofactor Metabolism

- D-Fructose 6-phosphate + UDPglucose => H+ + Sucrose 6-phosphate + UDP in the cytosol. Sucrose phosphate synthase (EC 2.4.1.14), no gene assigned.
- H2O + Sucrose 6-phosphate => Phosphate + Sucrose in the cytosol. Sucrose-phosphate phosphatase (EC 3.1.3.24), no gene assigned.
Subsystem: Glycogen and sucrose metabolism

- H+ + NADPH + Succinyl-CoA <=> CoA + NADP+ + Succinic semialdehyde in the cytosol. Succinyl-coA reductase (NADPH) (EC 1.2.1.76), no gene assigned.
Subsystem: Oxidoreduction of electron transfer metabolites

- 4 H+ + 3 NADPH + Sulfite => 3 H2O + Hydrogen sulfide + 3 NADP+ in the cytosol. Sulfite reductase  NADPH2 (EC 1.8.1.2), encoded by WP_012419683.1 or GOZ73_RS07085.
Subsystem: Phosphate and sulfur

- 8 H+ + Sulfite + 6 Reduced ferredoxin => 3 H2O + Hydrogen sulfide + 6 Oxidized ferredoxin in the cytosol. Ferredoxin-sulfite reductase (EC 1.8.7.1), no gene assigned.
Subsystem: Sulfur Cysteine and methionine metabolism

- DTDP-L-rhamnose + NADP+ <=> DTDP-4-dehydro-6-deoxy-L-mannose + H+ + NADPH in the cytosol. DTDP-4-dehydrorhamnose reductase (EC 1.1.1.133), encoded by WP_042448312.1.
Subsystem: Lipopolysaccharide biosynthesis

- H2O + Thiamin => 4-Amino-5-hydroxymethyl-2-methylpyrimidine + 4-Methyl-5-(2-hydroxyethyl)-thiazole + H+ in the cytosol. Thiaminase (EC 3.5.99.2), no gene assigned.
Subsystem: Thiamine metabolism

- 2-Oxoglutarate + L-Tryptophan <=> L-Glutamate + Indolepyruvate in the cytosol. Tryptophan transaminase (EC 2.6.1.27), encoded by WP_012420803.1.
Subsystem: Tryptophan metabolism